seed:Deoxyribose and Deoxynucleoside Catabolism/Thymidine to Glyceraldehyde3P in Escherichia coli K-12
Subsystem of Escherichia coli str. K-12 substr. MG1655 (brsynth/rpExtractSink), a genome-scale metabolic model of Escherichia coli K-12. It holds 4 reactions and 3 genes.
The model file names no subsystems; reactions are grouped by the subsystem or pathway that their identifiers have in BiGG, VMH, KEGG or MetaCyc, so a group may be only a fragment of its pathway.

1. R13E232DF, EC 2.4.2.1, 2.4.2.2, 2.4.2.23, 2.4.2.3, 2.4.2.4
   2-deoxy-D-ribose 1-phosphate + uracil ⇌ 2'-deoxyuridine + phosphate  (cytoplasm)
   Genes: DEOD_ECOLI or TYPH_ECOLI
   KEGG R02484; MetaNetX MNXR138258

2. R156511C, EC 2.4.2.1, 2.4.2.4
   2-deoxy-D-ribose 1-phosphate + adenine ⇌ 2'-deoxyadenosine + phosphate  (cytoplasm)
   Genes: DEOD_ECOLI
   KEGG R02557; MetaNetX MNXR138728

3. R5A5D106D, EC 2.4.2.1, 2.4.2.4
   2-deoxy-D-ribose 1-phosphate + guanine ⇌ 2'-deoxyguanosine + phosphate  (cytoplasm)
   Genes: DEOD_ECOLI or XAPA_ECOLI
   KEGG R01969; MetaNetX MNXR138729

4. RFC97B382, EC 2.4.2.2, 2.4.2.3, 2.4.2.4
   2-deoxy-D-ribose 1-phosphate + thymine ⇌ thymidine + phosphate  (cytoplasm)
   Genes: TYPH_ECOLI
   KEGG R01570; MetaNetX MNXR138868

Genes: DEOD_ECOLI, TYPH_ECOLI, XAPA_ECOLI